SRR9219989.asm1 (Gibbons-Lab/2021_microbiome_course_data): Murein Biosynthesis
Organism: an organism or community that the file does not name
16 reactions and 20 genes.
The model file names no subsystems; reactions are grouped by the subsystem or pathway that their identifiers have in BiGG, VMH, KEGG or MetaCyc, so a group may be only a fragment of its pathway.

1. N-Acetylneuraminate pyruvate-lyase (ACNPLYS), EC 2.5.1.56
   N-Acetyl-D-mannosamine + H2O + Phosphoenolpyruvate <=> N-Acetylneuraminate + Phosphate  (cytosol)
   Genes: k141_64_13
   Rhea 19273, 19274; KEGG R01804; MetaNetX MNXR95297

2. Murein polymerizing transglycosylase (MPTG)
   2 Undecaprenyl-diphospho-N-acetylmuramoyl-(N-acetylglucosamine)-L-ala-D-glu-meso-2,6-diaminopimeloyl-D-ala-D-ala [cytosol] => 2 H+ [cytosol] + Two linked disacharide pentapeptide murein units (uncrosslinked, middle of chain) [periplasm] + 2 Undecaprenyl diphosphate [cytosol]
   Genes: k141_188_54 or k141_237_16 or k141_245_15 or k141_4_52 or (k141_188_54 and k141_264_93) or (k141_237_16 and k141_264_93) or (k141_245_15 and k141_264_93) or (k141_188_54 and k141_264_93 and k141_4_47) or (k141_221_134 and k141_264_93 and k141_4_47) or (k141_237_16 and k141_264_93 and k141_4_47) or (k141_245_15 and k141_264_93 and k141_4_47)
   MetaNetX MNXR143249

3. Murein crosslinking transpeptidase 1A:(A2pm->D-ala) (periplasm) (MCTP1App)
   Two linked disacharide pentapeptide murein units (uncrosslinked, middle of chain) => D-Alanine + Two disacharide linked murein units, pentapeptide crosslinked tetrapeptide (A2pm->D-ala) (middle of chain)  (periplasm)
   Genes: k141_188_54 or k141_245_15 or k141_4_52 or k141_84_125 or (k141_188_54 and k141_4_52 and k141_84_125) or (k141_245_15 and k141_4_52 and k141_84_125)
   MetaNetX MNXR101426

4. Murein D,D-carboxypeptidase (murein5px4p) (periplasm) (MDDCP1pp), EC 3.4.16.4
   H2O + Two disacharide linked murein units, pentapeptide crosslinked tetrapeptide (A2pm->D-ala) (middle of chain) => D-Alanine + Two disacharide linked murein units, tetrapeptide corsslinked tetrapeptide (A2pm->D-ala) (middle of chain)  (periplasm)
   Genes: k141_143_75 or k141_186_1 or k141_221_108 or k141_252_70 or k141_263_10 or k141_84_128
   MetaNetX MNXR143206

5. Murein L,D-carboxypeptidase (murein5px4p) (periplasm) (MLDCP1App), EC 3.4.17.13
   H2O + Two disacharide linked murein units, pentapeptide crosslinked tetrapeptide (A2pm->D-ala) (middle of chain) => D-Alanyl-D-alanine + Two disacharide linked murein units, tripeptide crosslinked tetrapeptide (A2pm->D-ala) (middle of chain)  (periplasm)
   Genes: k141_110_27 or k141_192_60 or k141_252_48 or k141_264_47 or k141_98_73
   MetaNetX MNXR143237

6. Murein crosslinking transpeptidase 1B:(A2pm->A2pm) (periplasm) (MCTP1Bpp)
   Two linked disacharide pentapeptide murein units (uncrosslinked, middle of chain) => D-Alanyl-D-alanine + Two disacharide linked murein units, pentapeptide corsslinked tripeptide (A2pm->A2pm) (middle of chain)  (periplasm)
   Genes: k141_188_54 or k141_192_60 or k141_245_15 or k141_84_125 or k141_98_73
   MetaNetX MNXR143204

7. Murein L,D-carboxypeptidase (murein5px3p) (periplasm) (MLDCP3App), EC 3.4.17.13
   H2O + Two disacharide linked murein units, pentapeptide corsslinked tripeptide (A2pm->A2pm) (middle of chain) => D-Alanyl-D-alanine + Two disacharide linked murein units, tripeptide crosslinked tripeptide (A2pm->A2pm) (middle of chain)  (periplasm)
   Genes: k141_110_27 or k141_192_60 or k141_252_48 or k141_264_47 or k141_98_73
   MetaNetX MNXR143241

8. Murein D,D-carboxypeptidase (murein5p5p) (periplasm) (MDDCP3pp), EC 3.4.16.4
   H2O + Two linked disacharide pentapeptide murein units (uncrosslinked, middle of chain) => D-Alanine + Two linked disacharide pentapeptide and tetrapeptide murein units (uncrosslinked, middle of chain)  (periplasm)
   Genes: k141_143_75 or k141_186_1 or k141_221_108 or k141_252_70 or k141_263_10 or k141_84_128
   MetaNetX MNXR101431

9. Murein D,D-carboxypeptidase (murein5p4p) (periplasm) (MDDCP4pp), EC 3.4.16.4
   H2O + Two linked disacharide pentapeptide and tetrapeptide murein units (uncrosslinked, middle of chain) => D-Alanine + Two linked disacharide tetrapeptide murein units (uncrosslinked, middle of chain)  (periplasm)
   Genes: k141_143_75 or k141_186_1 or k141_221_108 or k141_252_70 or k141_263_10 or k141_84_128
   MetaNetX MNXR143208

10. Murein L,D-carboxypeptidase (murein4p4p) (periplasm) (MLDCP1Bpp), EC 3.4.17.13
   H2O + Two linked disacharide tetrapeptide murein units (uncrosslinked, middle of chain) => D-Alanine + Two linked disacharide tetrapeptide and tripeptide murein units (uncrosslinked, middle of chain)  (periplasm)
   Genes: k141_110_27 or k141_192_60 or k141_252_48 or k141_264_47 or k141_98_73
   MetaNetX MNXR143238

11. Murein L,D-carboxypeptidase (murein4p3p) (periplasm) (MLDCP2Bpp), EC 3.4.17.13
   H2O + Two linked disacharide tetrapeptide and tripeptide murein units (uncrosslinked, middle of chain) => D-Alanine + Two linked disacharide tripeptide murein units (uncrosslinked, middle of chain)  (periplasm)
   Genes: k141_110_27 or k141_192_60 or k141_252_48 or k141_264_47 or k141_98_73
   MetaNetX MNXR143240

12. Murein L,D-carboxypeptidase (murein5p5p) (periplasm) (MLDCP2App), EC 3.4.17.13
   H2O + Two linked disacharide pentapeptide murein units (uncrosslinked, middle of chain) => D-Alanyl-D-alanine + Two linked disacharide pentapeptide and tripeptide murein units (uncrosslinked, middle of chain)  (periplasm)
   Genes: k141_110_27 or k141_192_60 or k141_252_48 or k141_264_47 or k141_98_73
   MetaNetX MNXR143239

13. Murein D,D-carboxypeptidase (murein5p3p) (periplasm) (MDDCP5pp), EC 3.4.16.4
   H2O + Two linked disacharide pentapeptide and tripeptide murein units (uncrosslinked, middle of chain) => D-Alanine + Two linked disacharide tetrapeptide and tripeptide murein units (uncrosslinked, middle of chain)  (periplasm)
   Genes: k141_143_75 or k141_186_1 or k141_221_108 or k141_252_70 or k141_263_10 or k141_84_128
   MetaNetX MNXR143209

14. Murein polymerizing transglycosylase 2 (three linked units) (MPTG2)
   Two linked disacharide pentapeptide murein units (uncrosslinked, middle of chain) [periplasm] + Undecaprenyl-diphospho-N-acetylmuramoyl-(N-acetylglucosamine)-L-ala-D-glu-meso-2,6-diaminopimeloyl-D-ala-D-ala [cytosol] => H+ [cytosol] + Three linked disacharide pentapeptide murein units (uncrosslinked, middle of chain) [periplasm] + Undecaprenyl diphosphate [cytosol]
   Genes: k141_188_54 or k141_237_16 or k141_245_15 or (k141_188_54 and k141_264_93) or (k141_237_16 and k141_264_93) or (k141_245_15 and k141_264_93) or (k141_188_54 and k141_264_93 and k141_4_47) or (k141_221_134 and k141_264_93 and k141_4_47) or (k141_237_16 and k141_264_93 and k141_4_47) or (k141_245_15 and k141_264_93 and k141_4_47)
   MetaNetX MNXR143250

15. Murein crosslinking transpeptidase 1A:(A2pm->D-ala) (periplasm) (MCTP2App)
   Three linked disacharide pentapeptide murein units (uncrosslinked, middle of chain) => 2 D-Alanine + Three disacharide linked murein units (pentapeptide crosslinked tetrapeptide (A2pm->D-ala) tetrapeptide corsslinked tetrapeptide (A2pm->D-ala)) (middle of chain)  (periplasm)
   Genes: k141_188_54 or k141_245_15 or k141_4_52 or k141_84_125 or (k141_188_54 and k141_4_52 and k141_84_125) or (k141_245_15 and k141_4_52 and k141_84_125)
   MetaNetX MNXR143205

16. Murein D,D-carboxypeptidase (murein5px4px4p) (periplasm) (MDDCP2pp), EC 3.4.16.4
   H2O + Three disacharide linked murein units (pentapeptide crosslinked tetrapeptide (A2pm->D-ala) tetrapeptide corsslinked tetrapeptide (A2pm->D-ala)) (middle of chain) => D-Alanine + Three disacharide linked murein units (tetrapeptide crosslinked tetrapeptide (A2pm->D-ala) & tetrapeptide corsslinked tetrapeptide (A2pm->D-ala)) (middle of chain)  (periplasm)
   Genes: k141_143_75 or k141_186_1 or k141_221_108 or k141_252_70 or k141_263_10 or k141_84_128
   MetaNetX MNXR143207